Pathway: Biosynthesis of nucleotide sugars - Dialister pneumosintes
KEGG pathway dpn01250
Organism: Dialister pneumosintes (Prokaryotes > Bacteria > other Bacillota > Dialister)
Projected from a reference pathway through KEGG orthologs, so not all of it need apply to this organism.
Class: Pathway map

UDP-MurNAc biosynthesis, Fru-6P => UDP-MurNAc (module M00995, complete in this genome):
1. D-Fructose 6-phosphate => D-Glucosamine 6-phosphate. L-Glutamine + D-Fructose 6-phosphate <=> L-Glutamate + D-Glucosamine 6-phosphate (R00768, EC 2.6.1.16). Catalysed by glutamine---fructose-6-phosphate transaminase (isomerizing): BCB69_04070.
2. D-Glucosamine 6-phosphate => alpha-D-Glucosamine 1-phosphate. alpha-D-Glucosamine 1-phosphate <=> D-Glucosamine 6-phosphate (R02060, EC 5.4.2.10). Catalysed by phosphoglucosamine mutase: BCB69_00620.
3. alpha-D-Glucosamine 1-phosphate => N-Acetyl-alpha-D-glucosamine 1-phosphate. Acetyl-CoA + alpha-D-Glucosamine 1-phosphate <=> CoA + N-Acetyl-alpha-D-glucosamine 1-phosphate (R05332, EC 2.3.1.157). Catalysed by bifunctional UDP-N-acetylglucosamine pyrophosphorylase / glucosamine-1-phosphate N-acetyltransferase: BCB69_02255.
4. N-Acetyl-alpha-D-glucosamine 1-phosphate => UDP-N-acetyl-alpha-D-glucosamine. UTP + N-Acetyl-alpha-D-glucosamine 1-phosphate <=> Diphosphate + UDP-N-acetyl-alpha-D-glucosamine (R00416, EC 2.7.7.23). Catalysed by bifunctional UDP-N-acetylglucosamine pyrophosphorylase / glucosamine-1-phosphate N-acetyltransferase: BCB69_02255.
5. UDP-N-acetyl-alpha-D-glucosamine => UDP-N-acetyl-3-(1-carboxyvinyl)-D-glucosamine. Phosphoenolpyruvate + UDP-N-acetyl-alpha-D-glucosamine <=> UDP-N-acetyl-3-(1-carboxyvinyl)-D-glucosamine + Orthophosphate (R00660, EC 2.5.1.7). Catalysed by UDP-N-acetylglucosamine 1-carboxyvinyltransferase: BCB69_03475.
6. UDP-N-acetyl-3-(1-carboxyvinyl)-D-glucosamine => UDP-N-acetylmuramate. UDP-N-acetylmuramate + NAD+ <=> UDP-N-acetyl-3-(1-carboxyvinyl)-D-glucosamine + NADH + H+ (R03191, EC 1.3.1.98). Catalysed by UDP-N-acetylmuramate dehydrogenase: BCB69_04165, BCB69_04625. Alternatively: UDP-N-acetylmuramate + NADP+ <=> UDP-N-acetyl-3-(1-carboxyvinyl)-D-glucosamine + NADPH + H+ (R03192, EC 1.3.1.98). Catalysed by UDP-N-acetylmuramate dehydrogenase: BCB69_04165, BCB69_04625.

CMP-KDO biosynthesis, ribulose-5P => CMP-KDO (module M00063, complete in this genome):
1. D-Ribulose 5-phosphate => D-Arabinose 5-phosphate. D-Arabinose 5-phosphate <=> D-Ribulose 5-phosphate (R01530, EC 5.3.1.13). Catalysed by arabinose-5-phosphate isomerase: BCB69_01465.
2. D-Arabinose 5-phosphate => 3-Deoxy-D-manno-octulosonate 8-phosphate. 3-Deoxy-D-manno-octulosonate 8-phosphate + Orthophosphate <=> Phosphoenolpyruvate + D-Arabinose 5-phosphate + H2O (R03254, EC 2.5.1.55). Catalysed by 2-dehydro-3-deoxyphosphooctonate aldolase (KDO 8-P synthase): BCB69_01460.
3. 3-Deoxy-D-manno-octulosonate 8-phosphate => 3-Deoxy-D-manno-octulosonate. 3-Deoxy-D-manno-octulosonate 8-phosphate + H2O <=> 3-Deoxy-D-manno-octulosonate + Orthophosphate (R03350, EC 3.1.3.45). Catalysed by 3-deoxy-D-manno-octulosonate 8-phosphate phosphatase (KDO 8-P phosphatase): BCB69_01470.
4. 3-Deoxy-D-manno-octulosonate => CMP-3-deoxy-D-manno-octulosonate. CTP + 3-Deoxy-D-manno-octulosonate <=> Diphosphate + CMP-3-deoxy-D-manno-octulosonate (R03351, EC 2.7.7.38). Catalysed by 3-deoxy-manno-octulosonate cytidylyltransferase (CMP-KDO synthetase): BCB69_01455.

ADP-LDmanHep biosynthesis, sedoheptulose-7P => ADP-LDmanHep (module M00064, partly present):
1. Sedoheptulose 7-phosphate <=> D-glycero-beta-D-manno-Heptose 7-phosphate (R05645, EC 5.3.1.28). Catalysed by D-sedoheptulose 7-phosphate isomerase: BCB69_02710.
2. D-glycero-beta-D-manno-Heptose 7-phosphate => D-glycero-beta-D-manno-Heptose 1,7-bisphosphate. ATP + D-glycero-beta-D-manno-Heptose 7-phosphate <=> ADP + D-glycero-beta-D-manno-Heptose 1,7-bisphosphate (R05646, EC 2.7.1.167). Catalysed by D-beta-D-heptose 7-phosphate kinase / D-beta-D-heptose 1-phosphate adenosyltransferase: BCB69_01925.
3. D-glycero-beta-D-manno-Heptose 1,7-bisphosphate => D-glycero-beta-D-manno-Heptose 1-phosphate. D-glycero-beta-D-manno-Heptose 1,7-bisphosphate + H2O <=> D-glycero-beta-D-manno-Heptose 1-phosphate + Orthophosphate (R05647, EC 3.1.3.82). Catalysed by D-glycero-D-manno-heptose 1,7-bisphosphate phosphatase: BCB69_02705.
4. D-glycero-beta-D-manno-Heptose 1-phosphate => ADP-D-glycero-beta-D-manno-heptose. ATP + D-glycero-beta-D-manno-Heptose 1-phosphate <=> Diphosphate + ADP-D-glycero-beta-D-manno-heptose (R05644, EC 2.7.7.70). Catalysed by D-beta-D-heptose 7-phosphate kinase / D-beta-D-heptose 1-phosphate adenosyltransferase: BCB69_01925.
5. ADP-D-glycero-beta-D-manno-heptose => ADP-L-glycero-beta-D-manno-heptose. Reaction R05176. No gene is listed for this step.

GDP-DDmanHep biosynthesis, sedoheptulose-7P => GDP-DDmanHep (module M01028, partly present):
1. Sedoheptulose 7-phosphate <=> D-glycero-alpha-D-manno-Heptose 7-phosphate (R09769, EC 5.3.1.28). Catalysed by D-sedoheptulose 7-phosphate isomerase: BCB69_02710.
2. D-glycero-alpha-D-manno-Heptose 7-phosphate => D-glycero-alpha-D-manno-Heptose 1,7-bisphosphate. Reaction R09770. No gene is listed for this step.
3. D-glycero-alpha-D-manno-Heptose 1,7-bisphosphate => D-glycero-alpha-D-manno-Heptose 1-phosphate. D-glycero-alpha-D-manno-Heptose 1,7-bisphosphate + H2O <=> D-glycero-alpha-D-manno-Heptose 1-phosphate + Orthophosphate (R09771, EC 3.1.3.83). Catalysed by D-glycero-D-manno-heptose 1,7-bisphosphate phosphatase: BCB69_02705.
4. D-glycero-alpha-D-manno-Heptose 1-phosphate => GDP-D-glycero-alpha-D-manno-heptose. Reaction R09772. No gene is listed for this step.

Further reactions:
D-Mannose 6-phosphate <=> D-Mannose 1-phosphate (R01818, EC 5.4.2.8). Catalysed by phosphomannomutase: BCB69_01950.
UDP-N-acetyl-alpha-D-glucosamine <=> UDP-N-acetyl-D-mannosamine (R00420, EC 5.1.3.14). Catalysed by UDP-N-acetylglucosamine 2-epimerase (non-hydrolysing): BCB69_00350.
UDP-glucose <=> UDP-alpha-D-galactose (R00291, EC 5.1.3.2). Catalysed by UDP-glucose 4-epimerase: BCB69_01965.

Modules complete in this genome:
CMP-KDO biosynthesis, ribulose-5P => CMP-KDO (M00063)
UDP-GlcNAc biosynthesis, prokaryotes, Fru-6P => UDP-GlcNAc (M00909)
UDP-MurNAc biosynthesis, Fru-6P => UDP-MurNAc (M00995)
